A KEGG organism pathway
Organism: Rheinheimera sp. D18 (Prokaryotes > Bacteria > other Gammaproteobacteria > Rheinheimera) (part 2 of 2)
Projected from a reference pathway through KEGG orthologs, so not all of it need apply to this organism.

Reaction sequence 13:
1. Octanoyl-[acp] => [Lipoyl-carrier protein E2]-N6-octanoyl-L-lysine. Octanoyl-[acp] + Lipoyl-carrier protein E2 <=> [Lipoyl-carrier protein E2]-N6-octanoyl-L-lysine + Acyl-carrier protein (R12427, EC 2.3.1.181). Catalysed by lipoyl(octanoyl) transferase: lipB (E0Z06_03310).
2. [Lipoyl-carrier protein E2]-N6-octanoyl-L-lysine => Enzyme N6-(dihydrolipoyl)lysine. [Lipoyl-carrier protein E2]-N6-octanoyl-L-lysine + [Fe-S] cluster scaffold protein carrying a [4Fe-4S]2+ cluster + 2 S-Adenosyl-L-methionine + 2 Reduced [2Fe-2S] ferredoxin + 8 H+ <=> Enzyme N6-(dihydrolipoyl)lysine + [Fe-S] cluster scaffold protein + 2 Hydrogen sulfide + 4 Fe2+ + 2 L-Methionine + 2 5'-Deoxyadenosine + 2 Oxidized [2Fe-2S] ferredoxin (R12423, EC 2.8.1.8). Catalysed by lipoyl synthase: lipA (E0Z06_03305).
3. From the substrate of step 1: Octanoyl-[acp] => [Glycine cleavage system H]-N6-octanoyl-L-lysine. Octanoyl-[acp] + Glycine cleavage system H <=> [Glycine cleavage system H]-N6-octanoyl-L-lysine + Acyl-carrier protein (R12428, EC 2.3.1.181). Catalysed by lipoyl(octanoyl) transferase: lipB.
4. [Glycine cleavage system H]-N6-octanoyl-L-lysine => Dihydrolipoylprotein. [Glycine cleavage system H]-N6-octanoyl-L-lysine + [Fe-S] cluster scaffold protein carrying a [4Fe-4S]2+ cluster + 2 S-Adenosyl-L-methionine + 2 Reduced [2Fe-2S] ferredoxin + 8 H+ <=> Dihydrolipoylprotein + [Fe-S] cluster scaffold protein + 2 Hydrogen sulfide + 4 Fe2+ + 2 L-Methionine + 2 5'-Deoxyadenosine + 2 Oxidized [2Fe-2S] ferredoxin (R12424, EC 2.8.1.8). Catalysed by lipoyl synthase: lipA.

Reaction sequence 14:
1. L-Glutamate => gamma-L-Glutamyl-L-cysteine. ATP + L-Glutamate + L-Cysteine <=> ADP + Orthophosphate + gamma-L-Glutamyl-L-cysteine (R00894, EC 6.3.2.2). Catalysed by glutamate---cysteine ligase: E0Z06_10755.
2. gamma-L-Glutamyl-L-cysteine => Glutathione. ATP + gamma-L-Glutamyl-L-cysteine + Glycine <=> ADP + Orthophosphate + Glutathione (R00497, EC 6.3.2.3). Catalysed by glutathione synthase: E0Z06_06045, E0Z06_11265.

Reaction sequence 15 (genes listed for only part of it):
1. Malonyl-[acyl-carrier protein] => Malonyl-[acp] methyl ester. S-Adenosyl-L-methionine + Malonyl-[acyl-carrier protein] <=> S-Adenosyl-L-homocysteine + Malonyl-[acp] methyl ester (R09543, EC 2.1.1.197). Catalysed by malonyl-CoA O-methyltransferase: E0Z06_07430.
2. Malonyl-[acp] methyl ester => 3-Ketoglutaryl-[acp] methyl ester. Malonyl-[acp] methyl ester + Malonyl-[acyl-carrier protein] <=> 3-Ketoglutaryl-[acp] methyl ester + CO2 + Acyl-carrier protein (R10115, EC 2.3.1.179, 2.3.1.41). Catalysed by 3-oxoacyl-[acyl-carrier-protein] synthase I: E0Z06_11275, E0Z06_14740, E0Z06_14845; 3-oxoacyl-[acyl-carrier-protein] synthase II: fabF (E0Z06_08125), E0Z06_14725.
3. 3-Ketoglutaryl-[acp] methyl ester => 3-Hydroxyglutaryl-[acp] methyl ester. 3-Ketoglutaryl-[acp] methyl ester + NADPH + H+ <=> 3-Hydroxyglutaryl-[acp] methyl ester + NADP+ (R10116, EC 1.1.1.100). Catalysed by 3-oxoacyl-[acyl-carrier protein] reductase: E0Z06_05810, fabG (E0Z06_08135), E0Z06_10280, fabG (E0Z06_14730).
4. 3-Hydroxyglutaryl-[acp] methyl ester => Enoylglutaryl-[acp] methyl ester. 3-Hydroxyglutaryl-[acp] methyl ester <=> Enoylglutaryl-[acp] methyl ester + H2O (R10117, EC 4.2.1.59). Catalysed by 3-hydroxyacyl-[acyl-carrier-protein] dehydratase: fabZ (E0Z06_11465).
5. Enoylglutaryl-[acp] methyl ester => Glutaryl-[acp] methyl ester. Reaction R10118. No gene is listed for this step.
6. Glutaryl-[acp] methyl ester => 3-Ketopimeloyl-[acp] methyl ester. Glutaryl-[acp] methyl ester + Malonyl-[acyl-carrier protein] <=> 3-Ketopimeloyl-[acp] methyl ester + CO2 + Acyl-carrier protein (R10119, EC 2.3.1.179, 2.3.1.41). Catalysed by 3-oxoacyl-[acyl-carrier-protein] synthase I: E0Z06_11275, E0Z06_14740, E0Z06_14845; 3-oxoacyl-[acyl-carrier-protein] synthase II: fabF, E0Z06_14725.
7. 3-Ketopimeloyl-[acp] methyl ester => 3-Hydroxypimeloyl-[acp] methyl ester. 3-Ketopimeloyl-[acp] methyl ester + NADPH + H+ <=> 3-Hydroxypimeloyl-[acp] methyl ester + NADP+ (R10120, EC 1.1.1.100). Catalysed by 3-oxoacyl-[acyl-carrier protein] reductase: E0Z06_05810, fabG, E0Z06_10280.
8. 3-Hydroxypimeloyl-[acp] methyl ester => Enoylpimeloyl-[acp] methyl ester. 3-Hydroxypimeloyl-[acp] methyl ester <=> Enoylpimeloyl-[acp] methyl ester + H2O (R10121, EC 4.2.1.59). Catalysed by 3-hydroxyacyl-[acyl-carrier-protein] dehydratase: fabZ.
9. Enoylpimeloyl-[acp] methyl ester => Pimeloyl-[acyl-carrier protein] methyl ester. Reaction R10122. No gene is listed for this step.
10. Pimeloyl-[acyl-carrier protein] methyl ester => Pimeloyl-[acyl-carrier protein]. Pimeloyl-[acyl-carrier protein] methyl ester + H2O <=> Pimeloyl-[acyl-carrier protein] + Methanol (R09725, EC 3.1.1.85). Catalysed by pimeloyl-[acyl-carrier protein] methyl ester esterase: bioH (E0Z06_00660).

Reaction sequence 16 (genes listed for only part of it):
1. Sulfur-carrier protein => Adenylyl-[sulfur-carrier protein]. Reaction R07459. No gene is listed for this step.
2. Adenylyl-[sulfur-carrier protein] => Thiocarboxy-[sulfur-carrier protein]. [Enzyme]-S-sulfanylcysteine + Adenylyl-[sulfur-carrier protein] + Reduced acceptor <=> AMP + Thiocarboxy-[sulfur-carrier protein] + [Enzyme]-cysteine + Acceptor (R07461, EC 2.8.1.4). Catalysed by tRNA uracil 4-sulfurtransferase: thiI (E0Z06_05340).
3. New starting compound: L-Tyrosine => Iminoglycine. L-Tyrosine + S-Adenosyl-L-methionine + Reduced acceptor <=> Iminoglycine + 4-Cresol + 5'-Deoxyadenosine + L-Methionine + Acceptor (R10246, EC 4.1.99.19). Catalysed by 2-iminoacetate synthase: thiH (E0Z06_06850).
4. 1-Deoxy-D-xylulose 5-phosphate + Iminoglycine + Thiocarboxy-[sulfur-carrier protein] => 2-[(2R,5Z)-2-Carboxy-4-methylthiazol-5(2H)-ylidene]ethyl phosphate. 1-Deoxy-D-xylulose 5-phosphate + Iminoglycine + Thiocarboxy-[sulfur-carrier protein] <=> 2-[(2R,5Z)-2-Carboxy-4-methylthiazol-5(2H)-ylidene]ethyl phosphate + Sulfur-carrier protein + 2 H2O (R10247, EC 2.8.1.10). Catalysed by thiazole synthase: E0Z06_06855.
5. 2-[(2R,5Z)-2-Carboxy-4-methylthiazol-5(2H)-ylidene]ethyl phosphate => 2-(2-Carboxy-4-methylthiazol-5-yl)ethyl phosphate. Reaction R09977. No gene is listed for this step.
6. New starting compound: Aminoimidazole ribotide => 4-Amino-2-methyl-5-(phosphooxymethyl)pyrimidine. Aminoimidazole ribotide + S-Adenosyl-L-methionine <=> 4-Amino-2-methyl-5-(phosphooxymethyl)pyrimidine + 5'-Deoxyadenosine + L-Methionine + Formate + CO (R03472, EC 4.1.99.17). Catalysed by phosphomethylpyrimidine synthase: thiC (E0Z06_06870).
7. 4-Amino-2-methyl-5-(phosphooxymethyl)pyrimidine => 4-Amino-5-hydroxymethyl-2-methylpyrimidine diphosphate. ATP + 4-Amino-2-methyl-5-(phosphooxymethyl)pyrimidine <=> ADP + 4-Amino-5-hydroxymethyl-2-methylpyrimidine diphosphate (R04509, EC 2.7.4.7). Catalysed by hydroxymethylpyrimidine kinase / phosphomethylpyrimidine kinase / thiamine-phosphate diphosphorylase: E0Z06_06865.
8. 4-Amino-5-hydroxymethyl-2-methylpyrimidine diphosphate + 2-(2-Carboxy-4-methylthiazol-5-yl)ethyl phosphate => Thiamin monophosphate. 4-Amino-5-hydroxymethyl-2-methylpyrimidine diphosphate + 2-(2-Carboxy-4-methylthiazol-5-yl)ethyl phosphate <=> Thiamin monophosphate + Diphosphate + CO2 (R10712, EC 2.5.1.3). Catalysed by hydroxymethylpyrimidine kinase / phosphomethylpyrimidine kinase / thiamine-phosphate diphosphorylase: E0Z06_06865.
9. Thiamin monophosphate => Thiamin diphosphate. ATP + Thiamin monophosphate <=> ADP + Thiamin diphosphate (R00617, EC 2.7.4.16). Catalysed by thiamine-monophosphate kinase: thiL (E0Z06_05300).

Reaction sequence 17:
1. L-Glutamine => Carbamoyl phosphate. 2 ATP + L-Glutamine + HCO3- + H2O <=> 2 ADP + Orthophosphate + L-Glutamate + Carbamoyl phosphate (R00575, EC 6.3.5.5). Catalysed by carbamoyl-phosphate synthase large subunit: carB (E0Z06_03200); carbamoyl-phosphate synthase small subunit: carA (E0Z06_03195).
2. Carbamoyl phosphate => N-Carbamoyl-L-aspartate. Carbamoyl phosphate + L-Aspartate <=> Orthophosphate + N-Carbamoyl-L-aspartate (R01397, EC 2.1.3.2). Catalysed by aspartate carbamoyltransferase catalytic subunit: E0Z06_03735.
3. N-Carbamoyl-L-aspartate => (S)-Dihydroorotate. (S)-Dihydroorotate + H2O <=> N-Carbamoyl-L-aspartate (R01993, EC 3.5.2.3). Catalysed by dihydroorotase: E0Z06_01325.
4. (S)-Dihydroorotate => Orotate. (S)-Dihydroorotate + Quinone <=> Orotate + Hydroquinone (R01868, EC 1.3.5.2). Catalysed by dihydroorotate dehydrogenase: pyrD (E0Z06_07315).
5. Orotate + 5-Phospho-alpha-D-ribose 1-diphosphate => Orotidine 5'-phosphate. Orotidine 5'-phosphate + Diphosphate <=> Orotate + 5-Phospho-alpha-D-ribose 1-diphosphate (R01870, EC 2.4.2.10). Catalysed by orotate phosphoribosyltransferase: E0Z06_13205.
6. Orotidine 5'-phosphate => UMP. Orotidine 5'-phosphate <=> UMP + CO2 (R00965, EC 4.1.1.23). Catalysed by orotidine-5'-phosphate decarboxylase: E0Z06_07770.

Reaction sequence 18 (genes listed for only part of it):
1. D-Erythrose 4-phosphate <=> 4-Phospho-D-erythronate. D-Erythrose 4-phosphate + NAD+ + H2O <=> 4-Phospho-D-erythronate + NADH + H+ (R01825, EC 1.2.1.72). Catalysed by D-erythrose 4-phosphate dehydrogenase: E0Z06_06070.
2. 4-Phospho-D-erythronate <=> 2-Oxo-3-hydroxy-4-phosphobutanoate. 4-Phospho-D-erythronate + NAD+ <=> 2-Oxo-3-hydroxy-4-phosphobutanoate + NADH + H+ (R04210, EC 1.1.1.290). Catalysed by erythronate-4-phosphate dehydrogenase: E0Z06_04960.
3. 2-Oxo-3-hydroxy-4-phosphobutanoate <=> O-Phospho-4-hydroxy-L-threonine. O-Phospho-4-hydroxy-L-threonine + 2-Oxoglutarate <=> 2-Oxo-3-hydroxy-4-phosphobutanoate + L-Glutamate (R05085, EC 2.6.1.52). Catalysed by phosphoserine aminotransferase: serC (E0Z06_07735).
4. O-Phospho-4-hydroxy-L-threonine => 2-Amino-3-oxo-4-phosphonooxybutyrate. Reaction R05681. No gene is listed for this step.
5. 2-Amino-3-oxo-4-phosphonooxybutyrate => 3-Amino-2-oxopropyl phosphate. Reaction R07406. No gene is listed for this step.
6. 3-Amino-2-oxopropyl phosphate => Pyridoxine phosphate. 3-Amino-2-oxopropyl phosphate + 1-Deoxy-D-xylulose 5-phosphate <=> Pyridoxine phosphate + Orthophosphate + 2 H2O (R05838, EC 2.6.99.2). Catalysed by pyridoxine 5-phosphate synthase: E0Z06_04195.
7. Pyridoxine phosphate => Pyridoxal phosphate. Pyridoxine phosphate + Oxygen <=> Hydrogen peroxide + Pyridoxal phosphate (R00278, EC 1.4.3.5). Catalysed by pyridoxamine 5'-phosphate oxidase: pdxH (E0Z06_10820).

Reaction sequence 19 (genes listed for only part of it):
1. L-Valine <=> 3-Methyl-2-oxobutanoic acid. L-Valine + 2-Oxoglutarate <=> 3-Methyl-2-oxobutanoic acid + L-Glutamate (R01214, EC 2.6.1.42). Catalysed by branched-chain amino acid aminotransferase: E0Z06_13905.
2. 3-Methyl-2-oxobutanoic acid => 2-Dehydropantoate. 5,10-Methylenetetrahydrofolate + 3-Methyl-2-oxobutanoic acid + H2O <=> Tetrahydrofolate + 2-Dehydropantoate (R01226, EC 2.1.2.11). Catalysed by 3-methyl-2-oxobutanoate hydroxymethyltransferase: panB (E0Z06_03675).
3. 2-Dehydropantoate => (R)-Pantoate. (R)-Pantoate + NADP+ <=> 2-Dehydropantoate + NADPH + H+ (R02472, EC 1.1.1.169). Catalysed by 2-dehydropantoate 2-reductase: E0Z06_05345, E0Z06_07500.
4. New starting compound: L-Aspartate => beta-Alanine. Reaction R00489. No gene is listed for this step.
5. (R)-Pantoate + beta-Alanine => Pantothenate. ATP + (R)-Pantoate + beta-Alanine <=> AMP + Diphosphate + Pantothenate (R02473, EC 6.3.2.1). Catalysed by pantoate--beta-alanine ligase: E0Z06_03670.

Reaction sequence 20 (genes listed for only part of it):
1. Tetrahydrofolate => 5,10-Methylenetetrahydrofolate. 5,10-Methylenetetrahydrofolate + Glycine + H2O <=> Tetrahydrofolate + L-Serine (R00945, EC 2.1.2.1). Catalysed by glycine hydroxymethyltransferase: E0Z06_05265.
2. 5,10-Methylenetetrahydrofolate <=> 5,10-Methenyltetrahydrofolate. 5,10-Methylenetetrahydrofolate + NADP+ <=> 5,10-Methenyltetrahydrofolate + NADPH (R01220, EC 1.5.1.5). Catalysed by methylenetetrahydrofolate dehydrogenase (NADP+) / methenyltetrahydrofolate cyclohydrolase: folD (E0Z06_05045).
3. 5,10-Methenyltetrahydrofolate <=> 10-Formyltetrahydrofolate. 5,10-Methenyltetrahydrofolate + H2O <=> 10-Formyltetrahydrofolate + H+ (R01655, EC 3.5.4.9). Catalysed by methylenetetrahydrofolate dehydrogenase (NADP+) / methenyltetrahydrofolate cyclohydrolase: folD.
4. 10-Formyltetrahydrofolate => Tetrahydrofolate. Reaction R00943. No gene is listed for this step.

Further reactions:
Demethylmenaquinol => Menaquinol. Demethylmenaquinol + S-Adenosyl-L-methionine <=> Menaquinol + S-Adenosyl-L-homocysteine (R09736, EC 2.1.1.163). Catalysed by demethylmenaquinone methyltransferase / 2-methoxy-6-polyprenyl-1,4-benzoquinol methylase: ubiE.
Cob(II)yrinate a,c diamide => Adenosyl cobyrinate a,c diamide. 2 ATP + 2 Cob(II)yrinate a,c diamide + [Reduced NADPH---hemoprotein reductase] <=> 2 Triphosphate + 2 Adenosyl cobyrinate a,c diamide + [Oxidized NADPH---hemoprotein reductase] (R12184, EC 2.5.1.17). Catalysed by cob(I)alamin adenosyltransferase: cobO (E0Z06_06995).
Adenosyl cobyrinate hexaamide => Adenosyl cobinamide. ATP + Adenosyl cobyrinate hexaamide + (R)-1-Aminopropan-2-ol <=> ADP + Orthophosphate + Adenosyl cobinamide (R07302, EC 6.3.1.10). Catalysed by adenosylcobinamide-phosphate synthase: E0Z06_03465.
Adenosyl cobyrinate hexaamide => Adenosyl cobinamide phosphate. Adenosyl cobyrinate hexaamide + D-1-Aminopropan-2-ol O-phosphate + ATP <=> Adenosyl cobinamide phosphate + ADP + Orthophosphate (R06529, EC 6.3.1.10). Catalysed by adenosylcobinamide-phosphate synthase: E0Z06_03465.
Coproporphyrin III => Fe-coproporphyrin III. Fe-coproporphyrin III + 2 H+ <=> Coproporphyrin III + Fe2+ (R11329, EC 4.99.1.9). Catalysed by protoporphyrin/coproporphyrin ferrochelatase: E0Z06_04760.
L-Tryptophan => L-Formylkynurenine. L-Tryptophan + Oxygen <=> L-Formylkynurenine (R00678, EC 1.13.11.11). Catalysed by tryptophan 2,3-dioxygenase: E0Z06_11400.
D-Glucose 1-phosphate => UDP-glucose. UTP + D-Glucose 1-phosphate <=> Diphosphate + UDP-glucose (R00289, EC 2.7.7.9). Catalysed by UTP--glucose-1-phosphate uridylyltransferase: galU (E0Z06_09835).
UDP-glucose => UDP-glucuronate. UDP-glucose + H2O + 2 NAD+ <=> UDP-glucuronate + 2 NADH + 2 H+ (R00286, EC 1.1.1.22). Catalysed by UDPglucose 6-dehydrogenase: E0Z06_09860.
Thiamin monophosphate => Thiamine. Thiamin monophosphate + H2O <=> Thiamine + Orthophosphate (R02135, EC 3.1.3.1). Catalysed by alkaline phosphatase: E0Z06_05590.
8-Amino-7-(carboxyamino)nonanoate => Dethiobiotin. 8-Amino-7-(carboxyamino)nonanoate + ATP <=> Dethiobiotin + ADP + Orthophosphate (R12934, EC 6.3.3.3). Catalysed by dethiobiotin synthetase: bioD.
Chorismate => 4-Amino-4-deoxychorismate. Chorismate + L-Glutamine <=> 4-Amino-4-deoxychorismate + L-Glutamate (R01716, EC 2.6.1.85). Catalysed by para-aminobenzoate synthetase component II: E0Z06_11850; para-aminobenzoate synthetase component I: pabB (E0Z06_06425).
4-Amino-4-deoxychorismate => 4-Aminobenzoate. 4-Amino-4-deoxychorismate <=> 4-Aminobenzoate + Pyruvate (R05553, EC 4.1.3.38). Catalysed by 4-amino-4-deoxychorismate lyase: pabC (E0Z06_08120).
Phylloquinone => Phylloquinol. Phylloquinone + NADH + H+ <=> Phylloquinol + NAD+ (R03816, EC 1.6.5.2). Catalysed by NAD(P)H dehydrogenase (quinone): wrbA (E0Z06_06630).
Heme => Heme O. Heme + H2O + trans,trans-Farnesyl diphosphate <=> Heme O + Diphosphate (R07411, EC 2.5.1.141). Catalysed by heme o synthase: E0Z06_00630.
Heme O => Heme A. Heme O + H2O + 2 Acceptor <=> Heme A + 2 Reduced acceptor (R07412, EC 1.17.99.9). Catalysed by heme a synthase: E0Z06_00625.
GTP => 7,8-Dihydroneopterin 3'-triphosphate. GTP + H2O <=> 7,8-Dihydroneopterin 3'-triphosphate + Formate (R00424, EC 3.5.4.16). Catalysed by GTP cyclohydrolase IA: folE.
4-Methyl-5-(2-phosphooxyethyl)thiazole + 4-Amino-5-hydroxymethyl-2-methylpyrimidine diphosphate => Thiamin monophosphate. 4-Amino-5-hydroxymethyl-2-methylpyrimidine diphosphate + 4-Methyl-5-(2-phosphooxyethyl)thiazole <=> Diphosphate + Thiamin monophosphate (R03223, EC 2.5.1.3). Catalysed by hydroxymethylpyrimidine kinase / phosphomethylpyrimidine kinase / thiamine-phosphate diphosphorylase: E0Z06_06865.
Menaquinone => Menaquinol. Menaquinone + H+ + NADH <=> Menaquinol + NAD+ (R02964, EC 1.6.5.2). Catalysed by NAD(P)H dehydrogenase (quinone): wrbA.
NAD+ => NADP+. ATP + NAD+ <=> ADP + NADP+ (R00104, EC 2.7.1.23). Catalysed by NAD+ kinase: nadK (E0Z06_03120).
Dihydrofolate <=> Folate. Dihydrofolate + NAD+ <=> Folate + NADH + H+ (R02235, EC 1.5.1.3). Catalysed by dihydrofolate reductase: E0Z06_01625.
Folate => Tetrahydrofolate. Tetrahydrofolate + 2 NAD+ <=> Folate + 2 NADH + 2 H+ (R00937, EC 1.5.1.3). Catalysed by dihydrofolate reductase: E0Z06_01625.
Tetrahydrofolate <=> THF-L-glutamate. ATP + Tetrahydrofolate + L-Glutamate <=> ADP + Orthophosphate + THF-L-glutamate (R00942, EC 6.3.2.17). Catalysed by dihydrofolate synthase / folylpolyglutamate synthase: folC.
Folate => Tetrahydrofolate. Tetrahydrofolate + 2 NADP+ <=> Folate + 2 NADPH + 2 H+ (R00940, EC 1.5.1.3). Catalysed by dihydrofolate reductase: E0Z06_01625.
Dihydrofolate <=> Folate. Dihydrofolate + NADP+ <=> Folate + NADPH + H+ (R02236, EC 1.5.1.3). Catalysed by dihydrofolate reductase: E0Z06_01625.
4-Amino-5-hydroxymethyl-2-methylpyrimidine => 4-Amino-2-methyl-5-(phosphooxymethyl)pyrimidine. ATP + 4-Amino-5-hydroxymethyl-2-methylpyrimidine <=> ADP + 4-Amino-2-methyl-5-(phosphooxymethyl)pyrimidine (R03471, EC 2.7.1.49). Catalysed by hydroxymethylpyrimidine kinase / phosphomethylpyrimidine kinase / thiamine-phosphate diphosphorylase: E0Z06_06865.
Enzyme N6-(dihydrolipoyl)lysine <=> Enzyme N6-(lipoyl)lysine. Enzyme N6-(dihydrolipoyl)lysine + NAD+ <=> Enzyme N6-(lipoyl)lysine + NADH + H+ (R07618, EC 1.8.1.4). Catalysed by dihydrolipoyl dehydrogenase: lpdA (E0Z06_02705).
L-Methionine => S-Adenosyl-L-methionine. Orthophosphate + Diphosphate + S-Adenosyl-L-methionine <=> ATP + L-Methionine + H2O (R00177, EC 2.5.1.6). Catalysed by S-adenosylmethionine synthetase: metK (E0Z06_06060).
Cob(I)alamin => Cobamide coenzyme. ATP + Cob(I)alamin <=> Triphosphate + Cobamide coenzyme (R01492, EC 2.5.1.17). Catalysed by cob(I)alamin adenosyltransferase: cobO.
Biopterin => Tetrahydrobiopterin. Tetrahydrobiopterin + 2 NADP+ <=> Biopterin + 2 NADPH + 2 H+ (R01812, EC 1.5.1.33). Catalysed by pteridine reductase: E0Z06_08995.
3-(4-Hydroxyphenyl)pyruvate => Homogentisate. 3-(4-Hydroxyphenyl)pyruvate + Oxygen <=> Homogentisate + CO2 (R02521, EC 1.13.11.27). Catalysed by 4-hydroxyphenylpyruvate dioxygenase: hppD (E0Z06_05190).
L-Cysteine => [Enzyme]-S-sulfanylcysteine. [Enzyme]-cysteine + L-Cysteine <=> [Enzyme]-S-sulfanylcysteine + L-Alanine (R07460, EC 2.8.1.7). Catalysed by cysteine desulfurase: E0Z06_08555, E0Z06_12710, E0Z06_13785.
Biopterin => 7,8-Dihydrobiopterin. 7,8-Dihydrobiopterin + NADP+ <=> Biopterin + NADPH + H+ (R12644, EC 1.5.1.33). Catalysed by pteridine reductase: E0Z06_08995.
7,8-Dihydrobiopterin => Tetrahydrobiopterin. Tetrahydrobiopterin + NADP+ <=> 7,8-Dihydrobiopterin + NADPH + H+ (R11765, EC 1.5.1.3, 1.5.1.33). Catalysed by dihydrofolate reductase: E0Z06_01625; pteridine reductase: E0Z06_08995.
THF-polyglutamate <=> THF-polyglutamate. ATP + THF-polyglutamate(n) + L-Glutamate <=> ADP + Orthophosphate + THF-polyglutamate(n+1) (R04241, EC 6.3.2.17). Catalysed by dihydrofolate synthase / folylpolyglutamate synthase: folC.

Other genes on the map:
E0Z06_09370: sterol-binding protein [K24843]

This pathway is Biosynthesis of cofactors - Rheinheimera sp. D18.
KEGG pathway rhh01240

Modules complete in this genome:
Riboflavin biosynthesis, plants and bacteria, GTP => riboflavin/FMN/FAD (M00125)
Tetrahydrofolate biosynthesis, GTP => THF (M00126)
Adenine ribonucleotide biosynthesis, IMP => ADP,ATP (M00049)
Pyrimidine ribonucleotide biosynthesis, UMP => UDP/UTP,CDP/CTP (M00052)
NAD biosynthesis, aspartate => quinolinate => NAD (M00115)
Ubiquinone biosynthesis, prokaryotes, chorismate (+ polyprenyl-PP) => ubiquinol (M00117)
Glutathione biosynthesis, glutamate => glutathione (M00118)
Coenzyme A biosynthesis, pantothenate => CoA (M00120)
Heme biosynthesis, plants and bacteria, glutamate => heme (M00121)
Biotin biosynthesis, pimeloyl-ACP/CoA => biotin (M00123)
Siroheme biosynthesis, glutamyl-tRNA => siroheme (M00846)
Lipoic acid biosynthesis, plants and bacteria, octanoyl-ACP => dihydrolipoyl-E2/H (M00881)
Molybdenum cofactor biosynthesis, GTP => molybdenum cofactor (M00880)
Ubiquinone biosynthesis, O2-independent, prokaryotes, chorismate (+ polyprenyl-PP) => ubiquinol (M00989)
